SRR9205655.asm1 (Gibbons-Lab/2021_microbiome_course_data): Fatty Acid Metabolism
Organism: an organism or community that the file does not name
59 reactions and 12 genes.
The model file names no subsystems; reactions are grouped by the subsystem or pathway that their identifiers have in BiGG, VMH, KEGG or MetaCyc, so a group may be only a fragment of its pathway.

- H2O + Nona 2 enoyl CoA <-> 3 Hydroxynonanoyl CoA in the cytosol. 3 hydroxyacyl CoA dehydratase  3 hydroxynonanoyl CoA, encoded by k141_112_22.
- 3 Hydroxynonanoyl CoA + NAD+ -> 3 Oxononanoyl CoA + H+ + NADH in the cytosol. 3 hydroxyacyl CoA dehydrogenase  3 oxononaryl CoA, encoded by k141_42_67.
- 6 acetylthiohex 2 enoyl CoA + H2O <-> 3 Hydroxy 6 acetylthiohexanoyl CoA in the cytosol. 3 hydroxyacyl CoA dehydratase  3 hydroxy 6 acetylthiohexanoyl CoA, encoded by k141_112_22.
- 3 Hydroxy 6 acetylthiohexanoyl CoA + NAD+ -> 3 Oxo 6 acetylthiohexanoyl CoA + H+ + NADH in the cytosol. 3 hydroxyacyl CoA dehydrogenase  3 oxo 6acetylthiohexanoyl CoA, encoded by k141_42_67.
- 3 hydroxy 11Z octadecenyl CoA <-> H2O + Trans cis octadeca 2 11 dienoyl CoA in the cytosol. 3 hydroxyacyl CoA dehydratase  3 hydroxy  11Z  octadecenyl CoA, encoded by k141_112_22.
- FAD + Vaccenyl coenzyme A <-> FADH2 + Trans cis octadeca 2 11 dienoyl CoA in the cytosol. Acyl CoA dehydrogenase  vaccenyl CoA, no gene assigned.
- S 3 hydroxy 7Z tetradecenyl CoA <-> H2O + Trans cis tetradeca 2 7 dienoyl CoA in the cytosol. 3 hydroxyacyl CoA dehydratase  3 hydroxy  7Z  tetradecenyl CoA, encoded by k141_112_22.
- S 3 hydroxy 5Z dodedecenyl CoA <-> Trans cis dodedeca 2 5 dienoyl CoA + H2O in the cytosol. 3 hydroxyacyl CoA dehydratase  3 hydroxy  5Z  dodedecenyl CoA, encoded by k141_112_22.
- 3-hydroxy-(5Z)-dodecenoyl-CoA <-> H2O + Trans cis tetradeca 2 5 dienoyl CoA in the cytosol. 3 hydroxyacyl CoA dehydratase  3 hydroxy  5Z  tetradecenyl CoA, encoded by k141_112_22.
- S 3 hydroxy 5Z 8Z tetradecedienyl CoA <-> H2O + Trans cis cis tetradec 2 5 8 trienoyl CoA in the cytosol. 3 hydroxyacyl CoA dehydratase  3 hydroxy  5Z 8Z  tetradec dienyl CoA, encoded by k141_112_22.
- S 3 hydroxy 6Z dodedecenyl CoA <-> Trans cis dodedec 2 6 dienoyl CoA + H2O in the cytosol. 3 hydroxyacyl CoA dehydratase  3 hydroxy  6Z  dodedecenyl CoA, encoded by k141_112_22.
- 3 Hydroxy 4Z decenoyl CoA <-> 2 trans 4 cis decadienoyl CoA + H2O in the cytosol. 3 hydroxyacyl CoA dehydratase  3 hydroxy  4Z  decenyl CoA, encoded by k141_112_22.
- H2O + Linoleic coenzyme A -> CoA + H+ + Linoleic acid (all cis C18:2) n-6 in the cytosol. Linoleoyl-CoA hydrolase (18:2(9Z,12Z)) (EC 3.1.2.2), no gene assigned.
- ATP + CoA + Tetradecenoate (n-C14:1) -> AMP + Diphosphate + Tetradecenoyl-CoA (n-C14:1CoA) in the cytosol. Fatty acid  CoA ligase  tetradecenoate (EC 6.2.1.3), encoded by k141_62_50 or k141_67_47 or k141_78_23 or k141_78_53.
- ATP [cytosol] + CoA [cytosol] + H+ [periplasm] + Vaccenic acid [periplasm] -> AMP [cytosol] + H+ [cytosol] + Diphosphate [cytosol] + Vaccenyl coenzyme A [cytosol]. Fatty acid CoA ligase  octadecenoate transport via vectoral Co A coupling, encoded by k141_30_96 or k141_78_23.
- H2O + Vaccenyl coenzyme A -> CoA + H+ + Vaccenic acid in the cytosol. Palmitoyl Coenzyme A Hydrolase, no gene assigned.
- ATP + CoA + Hexanoate (n-C6:0) -> AMP + Hexanoyl-CoA (n-C6:0CoA) + Diphosphate in the cytosol. Fatty acid  CoA ligase  hexanoate, encoded by k141_78_23.
- ATP [cytosol] + CoA [cytosol] + H+ [periplasm] + Heptanoate [periplasm] -> AMP [cytosol] + H+ [cytosol] + Heptanoyl-COA [cytosol] + Diphosphate [cytosol]. Fatty acid  CoA ligase  heptanoate transport via vectoral Co A coupling, encoded by k141_30_96 or k141_78_23.
- FAD + Heptanoyl-COA + 2 H+ <-> FADH2 + Hep 2 enoyl CoA in the cytosol. Acyl CoA dehydrogenase  heptanoyl CoA, no gene assigned.
- H2O + Hep 2 enoyl CoA <-> 3 Hydroxyheptanoyl CoA in the cytosol. 3 hydroxyacyl CoA dehydratase  3 hydroxyheptanoyl CoA, encoded by k141_112_22.
- 3 Hydroxyheptanoyl CoA + NAD+ -> 3 oxoheptanoyl CoA + H+ + NADH in the cytosol. 3 hydroxyacyl CoA dehydrogenase   3 oxoheptaryl CoA, encoded by k141_42_67.
- 3 oxoheptanoyl CoA + CoA -> Acetyl-CoA + Pentanoyl-CoA in the cytosol. Acetyl CoA C acyltransferase  3 oxoheptaryl CoA, no gene assigned.
- Acetyl-CoA + 8 H+ + 3 Malonyl CoA + 6 NADPH -> 3 CO2 + 4 CoA + 2 H2O + 6 NADP+ + Octanoate (n-C8:0) in the cytosol. Fatty acid synthase  n C80   lumped reaction (EC 2.3.1.85), encoded by k141_30_113.
- 3 H+ + Malonyl CoA + 2 NADPH + Octanoate (n-C8:0) -> CO2 + CoA + Decanoate (n-C10:0) + H2O + 2 NADP+ in the cytosol. Fatty acid synthase  n C100 (EC 2.3.1.85), encoded by k141_30_113.
- Decanoate (n-C10:0) + 3 H+ + Malonyl CoA + 2 NADPH -> CO2 + CoA + Dodecanoate (n-C12:0) + H2O + 2 NADP+ in the cytosol. Fatty acid synthase  n C120 (EC 2.3.1.85), encoded by k141_30_113.
- Dodecanoate (n-C12:0) + 3 H+ + Malonyl CoA + 2 NADPH -> CO2 + CoA + H2O + 2 NADP+ + Tetradecanoate (n-C14:0) in the cytosol. Fatty acid synthase  n C140 (EC 2.3.1.85), encoded by k141_30_113 or k141_38_118.
- 3 H+ + Malonyl CoA + 2 NADPH + Tetradecanoate (n-C14:0) -> CO2 + CoA + H2O + Hexadecanoate (n-C16:0) + 2 NADP+ in the cytosol. Fatty acid synthase  n C160 (EC 2.3.1.85), encoded by k141_30_113.
- 3 H+ + Hexadecanoate (n-C16:0) + Malonyl CoA + 2 NADPH -> CO2 + CoA + H2O + 2 NADP+ + Octadecanoate (n-C18:0) in the cytosol. Fatty acid synthase  n C180 (EC 2.3.1.85), encoded by k141_30_113.
- ATP + 9 CoA + 8 FAD + 8 H2O + 8 NAD+ + Octadecanoate (n-C18:0) -> 9 Acetyl-CoA + AMP + 8 FADH2 + 8 H+ + 8 NADH + Diphosphate in the cytosol. Fatty acid oxidation (octadecanoate), no gene assigned.
- 4 H+ + Hexadecanoate (n-C16:0) + Malonyl CoA + 3 NADPH + O2 -> CO2 + CoA + 3 H2O + 3 NADP+ + Octadecenoate (n-C18:1) in the cytosol. Fatty acid synthase  n C181, encoded by k141_30_113.
- 4 H+ + Malonyl CoA + 3 NADPH + O2 + Tetradecanoate (n-C14:0) -> CO2 + CoA + 3 H2O + Hexadecenoate (n-C16:1) + 3 NADP+ in the cytosol. Fatty acid synthase  n C161, encoded by k141_30_113.
- ATP + CoA + Dodecanoate (n-C12:0) -> AMP + Dodecanoyl-CoA (n-C12:0CoA) + Diphosphate in the cytosol. Long-Chain-Fatty-Acid Coenzyme A Ligase, encoded by k141_62_50 or k141_67_47 or k141_78_23 or k141_78_53.
- H2O + Pentanoyl-CoA -> CoA + H+ + Pentanoate in the cytosol. Fatty acid CoA thioesterase  pentanoate, no gene assigned.
- ATP + CoA + Pentanoate -> AMP + Diphosphate + Pentanoyl-CoA in the cytosol. Fatty acid  CoA ligase  pentanoate, encoded by k141_78_23.
- H2O + Heptanoyl-COA -> CoA + H+ + Heptanoate in the cytosol. Fatty acid CoA thioesterase  heptanoate, no gene assigned.
- ATP + CoA + Heptanoate -> AMP + Heptanoyl-COA + Diphosphate in the cytosol. Acyl-CoA synthetase (7:0), encoded by k141_62_50 or k141_78_23.
- ATP [cytosol] + CoA [cytosol] + H+ [periplasm] + 10 Phenyldecanoic acid [periplasm] -> AMP [cytosol] + H+ [cytosol] + Phenyl Decanoyl CoA Phe C100CoA [cytosol] + Diphosphate [cytosol]. Fatty acid  CoA ligase  Phenyl decanoate transport via vectoral Co A coupling, encoded by k141_30_96 or k141_78_23.
- FAD + Phenyl Decanoyl CoA Phe C100CoA + 2 H+ <-> FADH2 + Phenyl deca 2 enoyl CoA in the cytosol. Acyl CoA dehydrogenase  Phenyldecanoyl CoA, encoded by k141_20_57.
- ATP [cytosol] + CoA [cytosol] + H+ [periplasm] + 5 phenylvaleric acid [periplasm] -> AMP [cytosol] + H+ [cytosol] + Diphosphate [cytosol] + Phenyl Pentanoyl CoA Phe C50CoA [cytosol]. Fatty acid  CoA ligase  Phenyl pentanoate transport via vectoral Co A coupling, encoded by k141_30_96 or k141_78_23.
- FAD + Phenyl Pentanoyl CoA Phe C50CoA + 2 H+ <-> FADH2 + Phenyl pent 2 enoyl CoA in the cytosol. Acyl CoA dehydrogenase  Phenylpentanoyl CoA, encoded by k141_20_57.
- ATP [cytosol] + CoA [cytosol] + H+ [periplasm] + 6 Phenylhexanoic acid [periplasm] -> AMP [cytosol] + H+ [cytosol] + Phenyl Hexanoyl CoA Phe C160CoA [cytosol] + Diphosphate [cytosol]. Fatty acid  CoA ligase  Phenyl hexanoate transport via vectoral Co A coupling, encoded by k141_30_96 or k141_78_23.
- FAD + Phenyl Hexanoyl CoA Phe C160CoA + 2 H+ <-> FADH2 + Phenyl hexa 2 enoyl CoA in the cytosol. Acyl CoA dehydrogenase  Phenylhexanoyl CoA, encoded by k141_20_57.
- ATP [cytosol] + CoA [cytosol] + H+ [periplasm] + 7 Phenylheptanoic acid [periplasm] -> AMP [cytosol] + H+ [cytosol] + Phenyl Heptanoyl CoA Phe C70CoA [cytosol] + Diphosphate [cytosol]. Fatty acid  CoA ligase  Phenyl heptanoate transport via vectoral Co A coupling, encoded by k141_30_96 or k141_78_23.
- FAD + Phenyl Heptanoyl CoA Phe C70CoA + 2 H+ <-> FADH2 + Phenyl hepta 2 enoyl CoA in the cytosol. Acyl CoA dehydrogenase  Phenylheptanoyl CoA, encoded by k141_20_57.
- ATP [cytosol] + CoA [cytosol] + H+ [periplasm] + 8 Phenyloctanoic acid [periplasm] -> AMP [cytosol] + H+ [cytosol] + Phenyl Octanoyl CoA Phe C80CoA [cytosol] + Diphosphate [cytosol]. Fatty acid  CoA ligase  Phenyl octanoate transport via vectoral Co A coupling, encoded by k141_30_96 or k141_78_23.
- FAD + Phenyl Octanoyl CoA Phe C80CoA + 2 H+ <-> FADH2 + Phenyl octa 2 enoyl CoA in the cytosol. Acyl CoA dehydrogenase  Phenyloctanoyl CoA, encoded by k141_20_57.
- ATP [cytosol] + CoA [cytosol] + H+ [periplasm] + 9 Phenylnonanoic acid [periplasm] -> AMP [cytosol] + H+ [cytosol] + Phenyl nonanoyl CoA Phe C90CoA [cytosol] + Diphosphate [cytosol]. Fatty acid  CoA ligase  Phenyl nonanoate transport via vectoral Co A coupling, encoded by k141_30_96 or k141_78_23.
- FAD + Phenyl nonanoyl CoA Phe C90CoA + 2 H+ <-> FADH2 + Phenyl nona 2 enoyl CoA in the cytosol. Acyl CoA dehydrogenase  Phenylnonanoyl CoA, encoded by k141_20_57.
- 3 hydroxy 11Z octadecenyl CoA + NAD+ -> 3 oxo 11Z octadecenyl CoA + H+ + NADH in the cytosol. 3 hydroxyacyl CoA dehydrogenase  3 oxo  11Z  octadecenyl CoA, encoded by k141_42_67.
- 3 oxo 11Z octadecenyl CoA + CoA -> Acetyl-CoA + Hexadecenoyl-CoA (n-C16:1CoA) in the cytosol. Acetyl CoA C acyltransferase  cis hexadec 9 enoyl CoA, no gene assigned.
- S 3 hydroxy 7Z tetradecenyl CoA + NAD+ -> 3 oxo 7Z tetradecenyl CoA + H+ + NADH in the cytosol. 3 hydroxyacyl CoA dehydrogenase  3 oxo  7Z  tetradecenyl CoA, encoded by k141_42_67.
- S 3 hydroxy 5Z dodedecenyl CoA + NAD+ -> 3 oxo 5Z dodedecenyl CoA + H+ + NADH in the cytosol. 3 hydroxyacyl CoA dehydrogenase  3 oxo  5Z  dodedecenyl CoA, encoded by k141_42_67.
- 3-hydroxy-(5Z)-dodecenoyl-CoA + NAD+ -> 3 oxo 5Z tetradecenyl CoA + H+ + NADH in the cytosol. 3 hydroxyacyl CoA dehydrogenase  3 oxo  5Z  tetradecenyl CoA, encoded by k141_42_67.
- S 3 hydroxy 5Z 8Z tetradecedienyl CoA + NAD+ -> 3 oxo 5Z 8Z tetradec dienyl CoA + H+ + NADH in the cytosol. 3 hydroxyacyl CoA dehydrogenase  3 oxo  5Z 8Z  tetradec dienyl CoA, encoded by k141_42_67.
- S 3 hydroxy 6Z dodedecenyl CoA + NAD+ -> 3 oxo 6Z dodedecenyl CoA + H+ + NADH in the cytosol. 3 hydroxyacyl CoA dehydrogenase  3 oxo  6Z  dodedecenyl CoA, encoded by k141_42_67.
- 3 Hydroxy 4Z decenoyl CoA + NAD+ -> 3 oxo 4Z decenoyl CoA + H+ + NADH in the cytosol. 3 hydroxyacyl CoA dehydrogenase  3 oxo  4Z  decenyl CoA, encoded by k141_42_67.
- H+ + Malonyl CoA -> Acetyl-CoA + CO2 in the cytosol. Malonyl-CoA Decarboxylase cytoplasmic (EC 4.1.1.9), encoded by k141_28_60 and k141_97_27.
- H2O + Nonanoyl CoA -> CoA + H+ + Nonanoate in the cytosol. Fatty acid CoA thioesterase  nonanoate, no gene assigned.
- ATP + CoA + Nonanoate -> AMP + Nonanoyl CoA + Diphosphate in the cytosol. Fatty acid  CoA ligase  nonanoic acid, encoded by k141_78_23.

Genes: k141_20_57, k141_112_22, k141_62_50, k141_67_47, k141_78_23, k141_78_53, k141_30_96, k141_30_113, k141_38_118, k141_42_67, k141_28_60, k141_97_27